One subsystem of EMBL GEMs Burkholderia cepacia ATCC 25416 UCB 717, a genome-scale metabolic model of Burkholderia cepacia ATCC 25416 UCB 717: 17 reactions and 11 genes.
The model file names no subsystems; reactions are grouped by the subsystem or pathway that their identifiers have in BiGG, VMH, KEGG or MetaCyc, so a group may be only a fragment of its pathway.

- L-Lysine + O2 → CO2 + H+ + H2O + 5-Aminopentanamide in the cytosol. Lysine oxygenase (EC 1.13.12.2), no gene assigned.
- H2O + 5-Aminopentanamide → 5-Aminopentanoate + Ammonia in the cytosol. APENTAMAH (EC 3.5.1.30), encoded by WP_027787795.1.
- 2-Oxoglutarate + 5-Aminopentanoate ⇌ L-Glutamate + 5-Oxopentanoate in the cytosol. 5-aminopentanoate:2-oxoglutarate aminotransferase (EC 2.6.1.48), encoded by WP_027789660.1.
- L-Glutamate + 2 Oxoadipate ⇌ 2-Oxoglutarate + L 2 Aminoadipate in the cytosol. 2 aminoadipate transaminase (EC 2.6.1.39), no gene assigned.
- 2-Oxoglutarate + D-Lysine ⇌ D-Glutamate + 6-Amino-2-oxohexanoate in the cytosol. D Lysine2 oxoglutarate aminotransferase, encoded by WP_027791545.1.
- 6-Amino-2-oxohexanoate ⇌ H2O + Delta1-Piperideine-2-carboxylate in the cytosol. PPD2CSPp spontaneous cyclization reaction, no gene assigned.
- H+ + NADPH + Delta1-Piperideine-2-carboxylate → NADP+ + L-Pipecolate in the cytosol. L PipecolateNADP 2 oxidoreductase (EC 1.5.1.21), encoded by WP_027791334.1.
- O2 + L-Pipecolate → H+ + Hydrogen peroxide + 2,3,4,5-Tetrahydropyridine-2-carboxylate in the cytosol. L Pipecolateoxygen 1 6 oxidoreductase (EC 1.5.3.7), encoded by WP_027791540.1.
- H+ + H2O + 2,3,4,5-Tetrahydropyridine-2-carboxylate ⇌ L 2 Aminoadipate 6 semialdehyde in the cytosol. AAPSAS (EC 1.2.1.31, 1.4.1.18), no gene assigned.
- H2O + NAD+ + L 2 Aminoadipate 6 semialdehyde → 2 H+ + NADH + L 2 Aminoadipate in the cytosol. L-aminoadipate-semialdehyde dehydrogenase (NADH) (EC 1.2.1.31), encoded by amaB.
- Pyruvate + D-Lysine ⇌ D-Alanine + 6-Amino-2-oxohexanoate in the cytosol. D Lysinepyruvate aminotransferase, encoded by WP_027791545.1.
- H2O + NAD+ + 5-Oxopentanoate → 2 H+ + NADH + Glutarate in the cytosol. Glutarate-semialdehyde:NAD+ oxidoreductase (EC 1.2.1.20), encoded by WP_006488945.1 or gabD.
- ATP + CoA + Glutarate → ADP + Phosphate + Glutaryl-CoA in the cytosol. Glutaryl-CoA synthetase (EC 6.2.1.6), no gene assigned.
- FAD + H+ + Glutaryl-CoA → Crotonoyl-CoA + CO2 + FADH2 in the cytosol. Glutaryl-CoA dehydrogenase (citosol) (EC 1.3.99.7), encoded by BURCE16_RS03930.
- L-Lysine ⇌ D-Lysine in the cytosol. Lysine racemase (EC 5.1.1.9), no gene assigned.
- H+ + 2 Oxoadipate + Lipoamide → CO2 + S-Glutaryldihydrolipoamide in the cytosol. 2 Oxoadipatelipoamde 2 oxidoreductase decarboxylating and acceptor succinylating (EC 1.2.4.2), encoded by WP_027787681.1.
- CoA + S-Glutaryldihydrolipoamide → Dihydrolipoamide + Glutaryl-CoA in the cytosol. Glutaryl CoAdihydrolipoamide S succinyltransferase (EC 2.3.1.61), encoded by BURCE16_RS07600.

Subsystem: Lysine metabolism